# Biosynthesis of secondary metabolites - Parapusillimonas sp. JC17
KEGG pathway pajc01110
Organism: Parapusillimonas sp. JC17 (Prokaryotes > Bacteria > Betaproteobacteria > Parapusillimonas)
Derived from the reference map by orthology, which does not show that the pathway is active here.
Only part of this genome's gene assignments is listed here.
Class: Pathway map

## Leucine biosynthesis, 2-oxoisovalerate => 2-oxoisocaproate (module M00432, complete in this genome)
1) 3-Methyl-2-oxobutanoic acid + Acetyl-CoA <=> alpha-Isopropylmalate. alpha-Isopropylmalate + CoA <=> Acetyl-CoA + 3-Methyl-2-oxobutanoic acid + H2O (R01213, EC 2.3.3.13). Catalysed by 2-isopropylmalate synthase: leuA (ACSBPU_00790).
2) alpha-Isopropylmalate <=> (2R,3S)-3-Isopropylmalate. alpha-Isopropylmalate <=> 2-Isopropylmaleate + H2O (R03968, EC 4.2.1.33). Catalysed by 3-isopropylmalate/(R)-2-methylmalate dehydratase small subunit: leuD (ACSBPU_11770). Then: (2R,3S)-3-Isopropylmalate <=> 2-Isopropylmaleate + H2O (R04001, EC 4.2.1.33). Catalysed by 3-isopropylmalate/(R)-2-methylmalate dehydratase small subunit: leuD.
3) (2R,3S)-3-Isopropylmalate => 4-Methyl-2-oxopentanoate. (2R,3S)-3-Isopropylmalate + NAD+ <=> (2S)-2-Isopropyl-3-oxosuccinate + NADH + H+ (R04426, EC 1.1.1.85). Catalysed by 3-isopropylmalate dehydrogenase: leuB (ACSBPU_11765). Then: 4-Methyl-2-oxopentanoate + CO2 <=> (2S)-2-Isopropyl-3-oxosuccinate (R01652). Non-enzymatic.

## Valine/isoleucine biosynthesis, pyruvate => valine / 2-oxobutanoate => isoleucine (module M00019, partly present)
1) Pyruvate <=> (S)-2-Acetolactate. (S)-2-Acetolactate + CO2 <=> 2 Pyruvate (R00226, EC 2.2.1.6). Catalysed by acetolactate synthase I/II/III large subunit: ACSBPU_15680; acetolactate synthase I/III small subunit: ilvN (ACSBPU_15675).
2) (S)-2-Acetolactate <=> 3-Hydroxy-3-methyl-2-oxobutanoic acid (R05071, EC 1.1.1.86). Catalysed by ketol-acid reductoisomerase: ilvC (ACSBPU_15670).
3) 3-Hydroxy-3-methyl-2-oxobutanoic acid <=> (R)-2,3-Dihydroxy-3-methylbutanoate. (R)-2,3-Dihydroxy-3-methylbutanoate + NADP+ <=> 3-Hydroxy-3-methyl-2-oxobutanoic acid + NADPH + H+ (R04440, EC 1.1.1.86). Catalysed by ketol-acid reductoisomerase: ilvC.
* Alternative to steps 2-3: (S)-2-Acetolactate => (R)-2,3-Dihydroxy-3-methylbutanoate. (R)-2,3-Dihydroxy-3-methylbutanoate + NADP+ <=> (S)-2-Acetolactate + NADPH + H+ (R04439, EC 1.1.1.86). Catalysed by ketol-acid reductoisomerase: ilvC.
4) (R)-2,3-Dihydroxy-3-methylbutanoate <=> 3-Methyl-2-oxobutanoic acid. Reaction R04441.
5) 3-Methyl-2-oxobutanoic acid <=> L-Valine. Reaction R01214.
6) New starting compound: 2-Oxobutanoate <=> (S)-2-Aceto-2-hydroxybutanoate. Pyruvate + 2-Oxobutanoate <=> (S)-2-Aceto-2-hydroxybutanoate + CO2 (R08648, EC 2.2.1.6). Catalysed by acetolactate synthase I/II/III large subunit: ACSBPU_15680; acetolactate synthase I/III small subunit: ilvN.
7) (S)-2-Aceto-2-hydroxybutanoate <=> (R)-3-Hydroxy-3-methyl-2-oxopentanoate (R05069, EC 1.1.1.86). Catalysed by ketol-acid reductoisomerase: ilvC.
8) (R)-3-Hydroxy-3-methyl-2-oxopentanoate <=> (R)-2,3-Dihydroxy-3-methylpentanoate. (R)-2,3-Dihydroxy-3-methylpentanoate + NADP+ <=> (R)-3-Hydroxy-3-methyl-2-oxopentanoate + NADPH + H+ (R05068, EC 1.1.1.86). Catalysed by ketol-acid reductoisomerase: ilvC.
9) (R)-2,3-Dihydroxy-3-methylpentanoate <=> (S)-3-Methyl-2-oxopentanoic acid. Reaction R05070.
10) (S)-3-Methyl-2-oxopentanoic acid <=> L-Isoleucine. Reaction R02199.

## Glyoxylate cycle (module M00012, partly present)
1) Acetyl-CoA + Oxaloacetate <=> Citrate. Citrate + CoA <=> Acetyl-CoA + H2O + Oxaloacetate (R00351, EC 2.3.3.1, 2.3.3.5). Catalysed by citrate synthase: gltA (ACSBPU_07310); 2-methylcitrate synthase: prpC (ACSBPU_07265).
2) Citrate <=> cis-Aconitate. Citrate <=> cis-Aconitate + H2O (R01325, EC 4.2.1.3). Catalysed by aconitate hydratase 2 / 2-methylisocitrate dehydratase: acnB (ACSBPU_07240).
3) cis-Aconitate <=> Isocitrate. Isocitrate <=> cis-Aconitate + H2O (R01900, EC 4.2.1.3). Catalysed by aconitate hydratase 2 / 2-methylisocitrate dehydratase: acnB.
4) Isocitrate <=> Glyoxylate. Isocitrate <=> Succinate + Glyoxylate (R00479, EC 4.1.3.1). Catalysed by isocitrate/methylisocitrate lyase: aceA (ACSBPU_12455).
5) Acetyl-CoA + Glyoxylate => (S)-Malate. Reaction R00472 or R00473 then R10612.
6) (S)-Malate <=> Oxaloacetate. Reaction R00342.

## Ornithine-ammonia cycle (module M00978, partly present)
1) Ammonia <=> L-Glutamine. Reaction R00253.
2) L-Glutamine <=> Carbamoyl phosphate. 2 ATP + L-Glutamine + HCO3- + H2O <=> 2 ADP + Orthophosphate + L-Glutamate + Carbamoyl phosphate (R00575, EC 6.3.5.5). Catalysed by carbamoyl-phosphate synthase large subunit: carB (ACSBPU_05885).
3) Carbamoyl phosphate <=> L-Citrulline. Carbamoyl phosphate + L-Ornithine <=> Orthophosphate + L-Citrulline (R01398, EC 2.1.3.3). Catalysed by ornithine carbamoyltransferase: argF (ACSBPU_09265).
4) L-Citrulline <=> N-(L-Arginino)succinate. ATP + L-Citrulline + L-Aspartate <=> AMP + Diphosphate + N-(L-Arginino)succinate (R01954, EC 6.3.4.5). Catalysed by argininosuccinate synthase: argG (ACSBPU_09260).
5) N-(L-Arginino)succinate <=> L-Arginine. N-(L-Arginino)succinate <=> Fumarate + L-Arginine (R01086, EC 4.3.2.1). Catalysed by argininosuccinate lyase: argH (ACSBPU_10255).
6) L-Arginine <=> CO2 + Ammonia. Reaction R13308.

## Further reactions
* 5-Phospho-alpha-D-ribose 1-diphosphate <=> 1-(5-Phospho-D-ribosyl)-ATP. 1-(5-Phospho-D-ribosyl)-ATP + Diphosphate <=> ATP + 5-Phospho-alpha-D-ribose 1-diphosphate (R01071, EC 2.4.2.17). Catalysed by ATP phosphoribosyltransferase: hisG (ACSBPU_01115).
* 3-(Imidazol-4-yl)-2-oxopropyl phosphate <=> L-Histidinol phosphate. L-Histidinol phosphate + 2-Oxoglutarate <=> 3-(Imidazol-4-yl)-2-oxopropyl phosphate + L-Glutamate (R03243, EC 2.6.1.9). Catalysed by histidinol-phosphate aminotransferase: hisC (ACSBPU_12220), hisC (ACSBPU_12655).
* L-Glutamate <=> L-Glutamyl-tRNA(Glu). tRNA(Glu) + L-Glutamate + ATP <=> L-Glutamyl-tRNA(Glu) + Diphosphate + AMP (R05578, EC 6.1.1.17). Catalysed by glutamyl-tRNA synthetase: gltX (ACSBPU_03935).
* L-Glutamyl-tRNA(Glu) <=> (S)-4-Amino-5-oxopentanoate. L-Glutamyl-tRNA(Glu) + NADPH + H+ <=> (S)-4-Amino-5-oxopentanoate + tRNA(Glu) + NADP+ (R04109, EC 1.2.1.70). Catalysed by glutamyl-tRNA reductase: hemA (ACSBPU_03355).
* Glycine <=> L-Serine. 5,10-Methylenetetrahydrofolate + Glycine + H2O <=> Tetrahydrofolate + L-Serine (R00945, EC 2.1.2.1). Catalysed by glycine hydroxymethyltransferase: glyA (ACSBPU_04025).
* Glycine <=> Ammonia. Glycine + Tetrahydrofolate + NAD+ <=> 5,10-Methylenetetrahydrofolate + Ammonia + CO2 + NADH + H+ (R01221, EC 1.4.1.27). Catalysed by dihydrolipoyl dehydrogenase: lpdA (ACSBPU_10490), lpdA (ACSBPU_14340); glycine cleavage system T protein (aminomethyltransferase): gcvT (ACSBPU_18080).
* GTP <=> 2,5-Diamino-6-(5-phospho-D-ribosylamino)pyrimidin-4(3H)-one. GTP + 4 H2O <=> Formate + 2,5-Diamino-6-(5-phospho-D-ribosylamino)pyrimidin-4(3H)-one + 2 Orthophosphate (R00425, EC 3.5.4.25). Catalysed by 3,4-dihydroxy 2-butanone 4-phosphate synthase / GTP cyclohydrolase II: ribBA (ACSBPU_04675).
* D-Ribulose 5-phosphate <=> L-3,4-Dihydroxybutan-2-one 4-phosphate. D-Ribulose 5-phosphate <=> L-3,4-Dihydroxybutan-2-one 4-phosphate + Formate (R07281, EC 4.1.99.12). Catalysed by 3,4-dihydroxy 2-butanone 4-phosphate synthase / GTP cyclohydrolase II: ribBA.
* 5-Amino-6-(1-D-ribitylamino)uracil + L-3,4-Dihydroxybutan-2-one 4-phosphate <=> 6,7-Dimethyl-8-(D-ribityl)lumazine. 5-Amino-6-(1-D-ribitylamino)uracil + L-3,4-Dihydroxybutan-2-one 4-phosphate <=> 6,7-Dimethyl-8-(D-ribityl)lumazine + 2 H2O + Orthophosphate (R04457, EC 2.5.1.78). Catalysed by 6,7-dimethyl-8-ribityllumazine synthase: ribH (ACSBPU_04680).
* 3,4-Dihydroxy-L-phenylalanine <=> 4,5-seco-Dopa. 3,4-Dihydroxy-L-phenylalanine + Oxygen <=> 4,5-seco-Dopa (R08836, EC 1.13.11.-). Catalysed by 4,5-DOPA dioxygenase extradiol: ygiD (ACSBPU_00195).
* 2-C-Methyl-D-erythritol 2,4-cyclodiphosphate <=> 1-Hydroxy-2-methyl-2-butenyl 4-diphosphate. 2-C-Methyl-D-erythritol 2,4-cyclodiphosphate + 2 Reduced ferredoxin <=> 1-Hydroxy-2-methyl-2-butenyl 4-diphosphate + H2O + 2 Oxidized ferredoxin (R08689, EC 1.17.7.1). Catalysed by (E)-4-hydroxy-3-methylbut-2-enyl-diphosphate synthase: ispG (ACSBPU_12245).
* 2-C-Methyl-D-erythritol 2,4-cyclodiphosphate <=> 1-Hydroxy-2-methyl-2-butenyl 4-diphosphate. 1-Hydroxy-2-methyl-2-butenyl 4-diphosphate + H2O + Oxidized flavodoxin <=> 2-C-Methyl-D-erythritol 2,4-cyclodiphosphate + Reduced flavodoxin (R10859, EC 1.17.7.3). Catalysed by (E)-4-hydroxy-3-methylbut-2-enyl-diphosphate synthase: ispG.
* Anthraniloyl-CoA <=> 2-Methylquinolin-4-ol. Anthraniloyl-CoA + 2 Malonyl-CoA <=> 2-Methylquinolin-4-ol + 3 CO2 + 3 CoA (R12049, EC 2.3.1.-). Catalysed by acyl carrier protein: acpP (ACSBPU_14550).
* L-Methionine <=> S-Adenosyl-L-methionine. Orthophosphate + Diphosphate + S-Adenosyl-L-methionine <=> ATP + L-Methionine + H2O (R00177, EC 2.5.1.6). Catalysed by S-adenosylmethionine synthetase: metK (ACSBPU_02850).
* 4-Phospho-L-aspartate <=> L-Aspartate 4-semialdehyde. L-Aspartate 4-semialdehyde + Orthophosphate + NADP+ <=> 4-Phospho-L-aspartate + NADPH + H+ (R02291, EC 1.2.1.11). Catalysed by aspartate-semialdehyde dehydrogenase: asd (ACSBPU_11760).
* (2S,4S)-4-Hydroxy-2,3,4,5-tetrahydrodipicolinate <=> 2,3,4,5-Tetrahydrodipicolinate. 2,3,4,5-Tetrahydrodipicolinate + NAD+ + H2O <=> (2S,4S)-4-Hydroxy-2,3,4,5-tetrahydrodipicolinate + NADH + H+ (R04198, EC 1.17.1.8). Catalysed by 4-hydroxy-tetrahydrodipicolinate reductase: dapB (ACSBPU_16090).
* (2S,4S)-4-Hydroxy-2,3,4,5-tetrahydrodipicolinate <=> 2,3,4,5-Tetrahydrodipicolinate. 2,3,4,5-Tetrahydrodipicolinate + NADP+ + H2O <=> (2S,4S)-4-Hydroxy-2,3,4,5-tetrahydrodipicolinate + NADPH + H+ (R04199, EC 1.17.1.8). Catalysed by 4-hydroxy-tetrahydrodipicolinate reductase: dapB.
* Phosphoenolpyruvate + D-Erythrose 4-phosphate <=> 2-Dehydro-3-deoxy-D-arabino-heptonate 7-phosphate. Phosphoenolpyruvate + D-Erythrose 4-phosphate + H2O <=> 2-Dehydro-3-deoxy-D-arabino-heptonate 7-phosphate + Orthophosphate (R01826, EC 2.5.1.54). Catalysed by 3-deoxy-7-phosphoheptulonate synthase: aroG (ACSBPU_13560).
* 2-Dehydro-3-deoxy-D-arabino-heptonate 7-phosphate <=> 3-Dehydroquinate. 2-Dehydro-3-deoxy-D-arabino-heptonate 7-phosphate <=> 3-Dehydroquinate + Orthophosphate (R03083, EC 4.2.3.4). Catalysed by 3-dehydroquinate synthase: aroB (ACSBPU_22160).
* Chorismate <=> Anthranilate. Chorismate + Ammonia <=> Anthranilate + Pyruvate + H2O (R00985, EC 4.1.3.27). Catalysed by anthranilate synthase component I: trpE (ACSBPU_02930).
* Chorismate <=> Anthranilate. Chorismate + L-Glutamine <=> Anthranilate + Pyruvate + L-Glutamate (R00986, EC 4.1.3.27). Catalysed by anthranilate synthase component I: trpE.
* (R)-Pantoate + beta-Alanine <=> Pantothenate. ATP + (R)-Pantoate + beta-Alanine <=> AMP + Diphosphate + Pantothenate (R02473, EC 6.3.2.1). Catalysed by pantoate--beta-alanine ligase: panC (ACSBPU_20550).
* dTDP-glucose <=> dTDP-4-oxo-6-deoxy-D-glucose. dTDP-glucose <=> dTDP-4-oxo-6-deoxy-D-glucose + H2O (R06513, EC 4.2.1.46). Catalysed by dTDP-glucose 4,6-dehydratase: rffG (ACSBPU_01370).
* Phenylpyruvate <=> L-Phenylalanine. L-Phenylalanine + 2-Oxoglutarate <=> Phenylpyruvate + L-Glutamate (R00694, EC 2.6.1.9). Catalysed by histidinol-phosphate aminotransferase: hisC.
* L-Glutamate + L-Cysteine => gamma-L-Glutamyl-L-cysteine. ATP + L-Glutamate + L-Cysteine <=> ADP + Orthophosphate + gamma-L-Glutamyl-L-cysteine (R00894, EC 6.3.2.2). Catalysed by glutamate---cysteine ligase: gshA (ACSBPU_03540).
* Acetyl-CoA <=> Malonyl-CoA. ATP + Acetyl-CoA + HCO3- <=> ADP + Orthophosphate + Malonyl-CoA (R00742, EC 6.4.1.2). Catalysed by acetyl-CoA carboxylase, biotin carboxylase subunit: accC (ACSBPU_03870); acetyl-CoA carboxylase carboxyl transferase subunit beta: accD (ACSBPU_14625); acetyl-CoA carboxylase biotin carboxyl carrier protein: accB (ACSBPU_03865).
* Acetaldehyde <=> Acetate. Acetaldehyde + NADP+ + H2O <=> Acetate + NADPH + H+ (R00711, EC 1.2.1.-). Catalysed by aldehyde dehydrogenase: exaC (ACSBPU_12160).
* Malonyl-CoA <=> Dodecanoyl-[acyl-carrier protein]. Malonyl-CoA + Acetyl-CoA <=> Dodecanoyl-[acyl-carrier protein] (R11671). Catalysed by enoyl-[acyl-carrier protein] reductase I: fabI (ACSBPU_04210).
* Pyruvate <=> Phosphoenolpyruvate. ATP + Pyruvate <=> ADP + Phosphoenolpyruvate (R00200, EC 2.7.1.40). Catalysed by pyruvate kinase: pyk (ACSBPU_13750).
* Pyruvate <=> Acetyl-CoA. Pyruvate + CoA + NAD+ <=> Acetyl-CoA + CO2 + NADH + H+ (R00209, EC 1.2.1.104). Catalysed by pyruvate dehydrogenase E1 component: aceE (ACSBPU_10480); dihydrolipoyl dehydrogenase: lpdA.
* L-Tyrosine <=> 3-(4-Hydroxyphenyl)pyruvate. L-Tyrosine + 2-Oxoglutarate <=> 3-(4-Hydroxyphenyl)pyruvate + L-Glutamate (R00734, EC 2.6.1.9). Catalysed by histidinol-phosphate aminotransferase: hisC.
* 2-Oxoglutarate <=> Succinyl-CoA. 2-Oxoglutarate + CoA + NAD+ <=> Succinyl-CoA + CO2 + NADH + H+ (R08549, EC 1.2.1.105). Catalysed by dihydrolipoyl dehydrogenase: lpdA; 2-oxoglutarate dehydrogenase E2 component (dihydrolipoamide succinyltransferase): odhB (ACSBPU_14345).
* L-Glutamate <=> L-Glutamyl 5-phosphate. ATP + L-Glutamate <=> ADP + L-Glutamyl 5-phosphate (R00239, EC 2.7.2.11). Catalysed by glutamate 5-kinase: proB (ACSBPU_03720).
* L-Glutamate <=> N-Acetyl-L-glutamate. Acetyl-CoA + L-Glutamate <=> CoA + N-Acetyl-L-glutamate (R00259, EC 2.3.1.1). Catalysed by amino-acid N-acetyltransferase: argA (ACSBPU_13940).
* N-Acetyl-L-glutamate <=> N-Acetyl-L-glutamate 5-phosphate. ATP + N-Acetyl-L-glutamate <=> ADP + N-Acetyl-L-glutamate 5-phosphate (R02649, EC 2.7.2.8). Catalysed by acetylglutamate kinase: argB (ACSBPU_20865).
* Heme <=> Heme O. Heme + H2O + trans,trans-Farnesyl diphosphate <=> Heme O + Diphosphate (R07411, EC 2.5.1.141). Catalysed by heme o synthase: cyoE (ACSBPU_21865).
* L-Cystathionine <=> L-Homocysteine. L-Cystathionine + H2O <=> L-Homocysteine + Ammonia + Pyruvate (R01286, EC 4.4.1.13). Catalysed by cysteine-S-conjugate beta-lyase: metC (ACSBPU_13630).
* 2-Phospho-D-glycerate <=> 3-Phospho-D-glycerate (R01518, EC 5.4.2.11). Catalysed by 2,3-bisphosphoglycerate-dependent phosphoglycerate mutase: gpmA (ACSBPU_20890).
* Ammonia <=> L-Glutamine. L-Glutamine + H2O <=> L-Glutamate + Ammonia (R00256, EC 6.3.5.5). Catalysed by carbamoyl-phosphate synthase large subunit: carB.
* L-Proline <=> (S)-1-Pyrroline-5-carboxylate. L-Proline + Quinone <=> (S)-1-Pyrroline-5-carboxylate + Hydroquinone (R01253, EC 1.5.5.2). Catalysed by RHH-type transcriptional regulator, proline utilization regulon repressor / proline dehydrogenase / delta 1-pyrroline-5-carboxylate dehydrogenase: putA (ACSBPU_01845), putA (ACSBPU_19935).
* ADP <=> ATP. ATP + NDP <=> ADP + Nucleoside triphosphate (R00331, EC 2.7.4.6). Catalysed by nucleoside-diphosphate kinase: ndk (ACSBPU_12260).
* N-Acetyl-L-glutamate 5-semialdehyde <=> N-Acetyl-L-glutamate 5-phosphate. N-Acetyl-L-glutamate 5-semialdehyde + Orthophosphate + NADP+ <=> N-Acetyl-L-glutamate 5-phosphate + NADPH + H+ (R03443, EC 1.2.1.38). Catalysed by N-acetyl-gamma-glutamyl-phosphate reductase: argC (ACSBPU_03990).
* D-Glyceraldehyde 3-phosphate <=> 3-Phospho-D-glyceroyl phosphate. D-Glyceraldehyde 3-phosphate + Orthophosphate + NAD+ <=> 3-Phospho-D-glyceroyl phosphate + NADH + H+ (R01061, EC 1.2.1.12). Catalysed by glyceraldehyde 3-phosphate dehydrogenase (phosphorylating): gap (ACSBPU_17205).
* D-Ribose 5-phosphate <=> 5-Phospho-alpha-D-ribose 1-diphosphate. ATP + D-Ribose 5-phosphate <=> AMP + 5-Phospho-alpha-D-ribose 1-diphosphate (R01049, EC 2.7.6.1). Catalysed by ribose-phosphate pyrophosphokinase: ACSBPU_17905.
* D-Fructose 6-phosphate <=> D-Fructose 1,6-bisphosphate. D-Fructose 1,6-bisphosphate + H2O <=> D-Fructose 6-phosphate + Orthophosphate (R00762, EC 3.1.3.11). Catalysed by fructose-1,6-bisphosphatase I: ACSBPU_13695.
* 2-Oxoadipate <=> Glutaryl-CoA. 2-Oxoadipate + CoA + NAD+ <=> Glutaryl-CoA + CO2 + NADH + H+ (R01933, EC 1.2.1.-). Catalysed by dihydrolipoyl dehydrogenase: lpdA; 2-oxoglutarate dehydrogenase E2 component (dihydrolipoamide succinyltransferase): odhB.
* Isocitrate <=> Oxalosuccinate. Isocitrate + NADP+ <=> Oxalosuccinate + NADPH + H+ (R01899, EC 1.1.1.42). Catalysed by isocitrate dehydrogenase: icd (ACSBPU_16005).
* Oxalosuccinate <=> 2-Oxoglutarate. Oxalosuccinate <=> 2-Oxoglutarate + CO2 (R00268, EC 1.1.1.42). Catalysed by isocitrate dehydrogenase: icd.
* (S)-Malate <=> Fumarate. (S)-Malate <=> Fumarate + H2O (R01082, EC 4.2.1.2). Catalysed by fumarate hydratase, class II: fumC (ACSBPU_11145).
* Succinate <=> Succinyl-CoA. ATP + Succinate + CoA <=> ADP + Orthophosphate + Succinyl-CoA (R00405, EC 6.2.1.5). Catalysed by succinyl-CoA synthetase alpha subunit: sucD (ACSBPU_11960); succinyl-CoA synthetase beta subunit: sucC (ACSBPU_11965).
* Succinate <=> Fumarate. Quinone + Succinate <=> Hydroquinone + Fumarate (R02164, EC 1.3.5.1). Catalysed by succinate dehydrogenase flavoprotein subunit: sdhA (ACSBPU_07295).
* IMP <=> 1-(5'-Phosphoribosyl)-5-formamido-4-imidazolecarboxamide. IMP + H2O <=> 1-(5'-Phosphoribosyl)-5-formamido-4-imidazolecarboxamide (R01127, EC 3.5.4.10). Catalysed by phosphoribosylaminoimidazolecarboxamide formyltransferase / IMP cyclohydrolase: purH (ACSBPU_16885).
* 5-Phosphoribosylamine <=> 5-Phospho-alpha-D-ribose 1-diphosphate. 5-Phosphoribosylamine + Diphosphate + L-Glutamate <=> L-Glutamine + 5-Phospho-alpha-D-ribose 1-diphosphate + H2O (R01072, EC 2.4.2.14). Catalysed by amidophosphoribosyltransferase: purF (ACSBPU_10510).
* 5'-Phosphoribosyl-N-formylglycinamide <=> 2-(Formamido)-N1-(5'-phosphoribosyl)acetamidine. ATP + 5'-Phosphoribosyl-N-formylglycinamide + L-Glutamine + H2O <=> ADP + Orthophosphate + 2-(Formamido)-N1-(5'-phosphoribosyl)acetamidine + L-Glutamate (R04463, EC 6.3.5.3). Catalysed by phosphoribosylformylglycinamidine synthase: purL (ACSBPU_09870).
* 2-(Formamido)-N1-(5'-phosphoribosyl)acetamidine <=> Aminoimidazole ribotide. ATP + 2-(Formamido)-N1-(5'-phosphoribosyl)acetamidine <=> ADP + Orthophosphate + Aminoimidazole ribotide (R04208, EC 6.3.3.1). Catalysed by phosphoribosylformylglycinamidine cyclo-ligase: purM (ACSBPU_05440).
* 1-(5'-Phosphoribosyl)-5-amino-4-(N-succinocarboxamide)-imidazole <=> 1-(5'-Phosphoribosyl)-5-amino-4-imidazolecarboxamide. 1-(5'-Phosphoribosyl)-5-amino-4-(N-succinocarboxamide)-imidazole <=> Fumarate + 1-(5'-Phosphoribosyl)-5-amino-4-imidazolecarboxamide (R04559, EC 4.3.2.2). Catalysed by adenylosuccinate lyase: purB (ACSBPU_13515).
* 1-(5'-Phosphoribosyl)-5-amino-4-imidazolecarboxamide <=> 1-(5'-Phosphoribosyl)-5-formamido-4-imidazolecarboxamide. 10-Formyltetrahydrofolate + 1-(5'-Phosphoribosyl)-5-amino-4-imidazolecarboxamide <=> Tetrahydrofolate + 1-(5'-Phosphoribosyl)-5-formamido-4-imidazolecarboxamide (R04560, EC 2.1.2.3). Catalysed by phosphoribosylaminoimidazolecarboxamide formyltransferase / IMP cyclohydrolase: purH.
* Enzyme N6-(dihydrolipoyl)lysine + NAD+ <=> Enzyme N6-(lipoyl)lysine + NADH + H+ (R07618, EC 1.8.1.4). Catalysed by dihydrolipoyl dehydrogenase: lpdA.

## Modules complete in this genome
* Leucine biosynthesis, 2-oxoisovalerate => 2-oxoisocaproate (M00432)
